Pentose and glucuronate interconversions in Clostridioides difficile 050 P50 2011
Subsystem of AGORA2 Clostridioides difficile 050 P50 2011, a genome-scale metabolic model of Clostridioides difficile 050 P50 2011, version 2.01. It holds 14 reactions and 23 genes.

- D-ribulose 5-phosphate(2-) <=> D-Arabinose 5-phosphate in the cytosol. arabinose-5-phosphate isomerase (EC 5.3.1.13), encoded by HMPREF1123_RS14495 or HMPREF1123_RS09365.
- D-Altronate => 2-Dehydro-3-deoxy-D-gluconate + H2O in the cytosol. altronate hydrolase (EC 4.2.1.7), encoded by WP_003426740.1 or HMPREF1123_RS16405.
- L-arabinose <=> L-Ribulose in the cytosol. L-arabinose isomerase (EC 5.3.1.4), encoded by HMPREF1123_RS08240.
- gamma-D-Galactonolactone + H2O <=> D-Galactonate + H+ in the cytosol. D-Galactono-1,4-lactone hydroxyacylhydrolase, encoded by WP_003425914.1.
- ATP + D-Galacturonate <=> ADP + D-Galacturonate 1-phosphate in the cytosol. ATP:D-galacturonate 1-phosphotransferase, encoded by HMPREF1123_RS08665.
- D-glucuronate <=> D-Fructuronate in the cytosol. glucuronate isomerase (D-glucuronate) (EC 5.3.1.12), encoded by WP_003429789.1.
- D-Galacturonate <=> D-Tagaturonate in the cytosol. glucuronate isomerase (D-galacturonate) (EC 5.3.1.12), encoded by WP_003429789.1.
- H+ + (R)-lactaldehyde + NADH <=> (R)-propane-1,2-diol + NAD+ in the cytosol. lacaldehyde reductase (R-propane-1,2-diol forming) (EC 1.1.1.77), encoded by WP_003439845.1.
- H+ + (R)-lactaldehyde + NADPH <=> (R)-propane-1,2-diol + NADP+ in the cytosol. Lacaldehyde reductase (R-propane-1,2-diol forming), NADPH (EC 1.1.1.21), encoded by HMPREF1123_RS06355.
- L-Ribulose 5-phosphate <=> L-Xylulose 5-phosphate in the cytosol. L-ribulose-5-phosphate 3-epimerase (EC 5.1.3.22, 5.-.-.-), encoded by 997828.4.2373_38.peg or 997828.4.3485_38.peg or 997828.4.61_38.peg.
- L-Ribulose 5-phosphate <=> D-xylulose 5-phosphate(2-) in the cytosol. L-ribulose-phosphate 4-epimerase (EC 5.1.3.4), encoded by WP_003430392.1 or HMPREF1123_RS04495 or WP_003425519.1.
- Undecaprenyl phosphate + UDP-D-galactose(2-) <=> alpha-D-Galactosyl-diphosphoundecaprenol + UMP in the cytosol. UDP galactose:undecaprenyl-phosphate galactose phosphotransferase, encoded by HMPREF1123_RS15955.
- H2O + 2 NAD+ + UDPglucose <=> 3 H+ + 2 NADH + UDP-D-glucuronate in the cytosol. UDPglucoseNAD+ oxidoreductase (EC 1.1.1.22), encoded by WP_022617357.1 or HMPREF1123_RS15895.
- aldehydo-D-xylose <=> D-xylulose in the cytosol. xylose isomerase (EC 5.3.1.5), encoded by (HMPREF1123_RS18335 or WP_022618581.1) or (WP_021388288.1 or HMPREF1123_RS11910).